Pathway: Biosynthesis of secondary metabolites - Yersinia pseudotuberculosis IP 32953 (serotype 1) (part 1 of 3)
KEGG pathway ypo01110
Organism: Yersinia pseudotuberculosis IP 32953 (serotype 1) (Prokaryotes > Bacteria > Enterobacteria > Yersinia)
The steps and any description are KEGG's general ones. This genome's genes are matched to them by orthology.
Class: Pathway map

## Heme biosynthesis, plants and bacteria, glutamate => heme (module M00121, complete in this genome)
Step 1: L-Glutamate <=> L-Glutamyl-tRNA(Glu). tRNA(Glu) + L-Glutamate + ATP <=> L-Glutamyl-tRNA(Glu) + Diphosphate + AMP (R05578, EC 6.1.1.17). Catalysed by glutamyl-tRNA synthetase: gltX (BZ17_3926).
Step 2: L-Glutamyl-tRNA(Glu) <=> (S)-4-Amino-5-oxopentanoate. L-Glutamyl-tRNA(Glu) + NADPH + H+ <=> (S)-4-Amino-5-oxopentanoate + tRNA(Glu) + NADP+ (R04109, EC 1.2.1.70). Catalysed by glutamyl-tRNA reductase: hemA (BZ17_463).
Step 3: (S)-4-Amino-5-oxopentanoate <=> 5-Aminolevulinate. 5-Aminolevulinate <=> (S)-4-Amino-5-oxopentanoate (R02272, EC 5.4.3.8). Catalysed by glutamate-1-semialdehyde 2,1-aminomutase: hemL (BZ17_1813).
Step 4: 5-Aminolevulinate <=> Porphobilinogen. 2 5-Aminolevulinate <=> Porphobilinogen + 2 H2O (R00036, EC 4.2.1.24). Catalysed by porphobilinogen synthase: BZ17_2321.
Step 5: Porphobilinogen <=> Hydroxymethylbilane. 4 Porphobilinogen + H2O <=> Hydroxymethylbilane + 4 Ammonia (R00084, EC 2.5.1.61). Catalysed by hydroxymethylbilane synthase: hemC (BZ17_2400).
Step 6: Hydroxymethylbilane <=> Uroporphyrinogen III. Hydroxymethylbilane <=> Uroporphyrinogen III + H2O (R03165, EC 4.2.1.75). Catalysed by uroporphyrinogen-III synthase: BZ17_2401.
Step 7: Uroporphyrinogen III <=> Coproporphyrinogen III. Uroporphyrinogen III <=> Coproporphyrinogen III + 4 CO2 (R03197, EC 4.1.1.37). Catalysed by uroporphyrinogen decarboxylase: hemE (BZ17_2279).
Step 8: Coproporphyrinogen III <=> Protoporphyrinogen IX. Coproporphyrinogen III + Oxygen <=> Protoporphyrinogen IX + 2 CO2 + 2 H2O (R03220, EC 1.3.3.3). Catalysed by coproporphyrinogen III oxidase: BZ17_3876. Alternatively: Coproporphyrinogen III + 2 S-Adenosyl-L-methionine <=> Protoporphyrinogen IX + 2 CO2 + 2 L-Methionine + 2 5'-Deoxyadenosine (R06895, EC 1.3.98.3). Catalysed by oxygen-independent coproporphyrinogen III oxidase: hemN (BZ17_2574).
Step 9: Protoporphyrinogen IX <=> Protoporphyrin. Protoporphyrinogen IX + 3 Quinone <=> Protoporphyrin + 3 Hydroquinone (R09489, EC 1.3.5.3). Catalysed by menaquinone-dependent protoporphyrinogen oxidase: BZ17_2312.
Step 10: Protoporphyrin <=> Heme. Protoporphyrin + Fe2+ <=> Heme + 2 H+ (R00310, EC 4.98.1.1). Catalysed by protoporphyrin/coproporphyrin ferrochelatase: hemH (BZ17_1551).

## Valine/isoleucine biosynthesis, pyruvate => valine / 2-oxobutanoate => isoleucine (module M00019, complete in this genome)
Step 1: Pyruvate <=> (S)-2-Acetolactate. (S)-2-Acetolactate + CO2 <=> 2 Pyruvate (R00226, EC 2.2.1.6). Catalysed by acetolactate synthase I/II/III large subunit: ilvB (BZ17_1880), ilvB (BZ17_244), ilvB (BZ17_2456); acetolactate synthase I/III small subunit: ilvN (BZ17_1879), ilvN (BZ17_243); acetolactate synthase II small subunit: ilvM (BZ17_2455).
Step 2: (S)-2-Acetolactate <=> 3-Hydroxy-3-methyl-2-oxobutanoic acid (R05071, EC 1.1.1.86). Catalysed by ketol-acid reductoisomerase: ilvC (BZ17_2445).
Step 3: 3-Hydroxy-3-methyl-2-oxobutanoic acid <=> (R)-2,3-Dihydroxy-3-methylbutanoate. (R)-2,3-Dihydroxy-3-methylbutanoate + NADP+ <=> 3-Hydroxy-3-methyl-2-oxobutanoic acid + NADPH + H+ (R04440, EC 1.1.1.86). Catalysed by ketol-acid reductoisomerase: ilvC.
* Alternative to steps 2-3: (S)-2-Acetolactate => (R)-2,3-Dihydroxy-3-methylbutanoate. (R)-2,3-Dihydroxy-3-methylbutanoate + NADP+ <=> (S)-2-Acetolactate + NADPH + H+ (R04439, EC 1.1.1.86). Catalysed by ketol-acid reductoisomerase: ilvC.
Step 4: (R)-2,3-Dihydroxy-3-methylbutanoate <=> 3-Methyl-2-oxobutanoic acid. (R)-2,3-Dihydroxy-3-methylbutanoate <=> 3-Methyl-2-oxobutanoic acid + H2O (R04441, EC 4.2.1.9). Catalysed by dihydroxy-acid dehydratase: ilvD (BZ17_2453).
Step 5: 3-Methyl-2-oxobutanoic acid <=> L-Valine. L-Valine + 2-Oxoglutarate <=> 3-Methyl-2-oxobutanoic acid + L-Glutamate (R01214, EC 2.6.1.42). Catalysed by branched-chain amino acid aminotransferase: ilvE (BZ17_2454).
Step 6: New starting compound: 2-Oxobutanoate <=> (S)-2-Aceto-2-hydroxybutanoate. Pyruvate + 2-Oxobutanoate <=> (S)-2-Aceto-2-hydroxybutanoate + CO2 (R08648, EC 2.2.1.6). Catalysed by acetolactate synthase I/II/III large subunit: ilvB; acetolactate synthase I/III small subunit: ilvN; acetolactate synthase II small subunit: ilvM.
Step 7: (S)-2-Aceto-2-hydroxybutanoate <=> (R)-3-Hydroxy-3-methyl-2-oxopentanoate (R05069, EC 1.1.1.86). Catalysed by ketol-acid reductoisomerase: ilvC.
Step 8: (R)-3-Hydroxy-3-methyl-2-oxopentanoate <=> (R)-2,3-Dihydroxy-3-methylpentanoate. (R)-2,3-Dihydroxy-3-methylpentanoate + NADP+ <=> (R)-3-Hydroxy-3-methyl-2-oxopentanoate + NADPH + H+ (R05068, EC 1.1.1.86). Catalysed by ketol-acid reductoisomerase: ilvC.
Step 9: (R)-2,3-Dihydroxy-3-methylpentanoate <=> (S)-3-Methyl-2-oxopentanoic acid. (R)-2,3-Dihydroxy-3-methylpentanoate <=> (S)-3-Methyl-2-oxopentanoic acid + H2O (R05070, EC 4.2.1.9). Catalysed by dihydroxy-acid dehydratase: ilvD.
Step 10: (S)-3-Methyl-2-oxopentanoic acid <=> L-Isoleucine. L-Isoleucine + 2-Oxoglutarate <=> (S)-3-Methyl-2-oxopentanoic acid + L-Glutamate (R02199, EC 2.6.1.42). Catalysed by branched-chain amino acid aminotransferase: ilvE.

## Histidine biosynthesis, PRPP => histidine (module M00026, complete in this genome)
Step 1: 5-Phospho-alpha-D-ribose 1-diphosphate <=> 1-(5-Phospho-D-ribosyl)-ATP. 1-(5-Phospho-D-ribosyl)-ATP + Diphosphate <=> ATP + 5-Phospho-alpha-D-ribose 1-diphosphate (R01071, EC 2.4.2.17). Catalysed by ATP phosphoribosyltransferase: hisG (BZ17_953).
Step 2: 1-(5-Phospho-D-ribosyl)-ATP <=> Phosphoribosyl-AMP. 1-(5-Phospho-D-ribosyl)-ATP + H2O <=> Phosphoribosyl-AMP + Diphosphate (R04035, EC 3.6.1.31). Catalysed by phosphoribosyl-AMP cyclohydrolase / phosphoribosyl-ATP pyrophosphohydrolase: hisE (BZ17_960).
Step 3: Phosphoribosyl-AMP <=> 5-(5-Phospho-D-ribosylaminoformimino)-1-(5-phosphoribosyl)-imidazole-4-carboxamide. Phosphoribosyl-AMP + H2O <=> 5-(5-Phospho-D-ribosylaminoformimino)-1-(5-phosphoribosyl)-imidazole-4-carboxamide (R04037, EC 3.5.4.19). Catalysed by phosphoribosyl-AMP cyclohydrolase / phosphoribosyl-ATP pyrophosphohydrolase: hisE.
Step 4: 5-(5-Phospho-D-ribosylaminoformimino)-1-(5-phosphoribosyl)-imidazole-4-carboxamide <=> N-(5'-Phospho-D-1'-ribulosylformimino)-5-amino-1-(5''-phospho-D-ribosyl)-4-imidazolecarboxamide (R04640, EC 5.3.1.16). Catalysed by phosphoribosylformimino-5-aminoimidazole carboxamide ribotide isomerase: hisA (BZ17_958).
Step 5: N-(5'-Phospho-D-1'-ribulosylformimino)-5-amino-1-(5''-phospho-D-ribosyl)-4-imidazolecarboxamide <=> D-erythro-1-(Imidazol-4-yl)glycerol 3-phosphate. N-(5'-Phospho-D-1'-ribulosylformimino)-5-amino-1-(5''-phospho-D-ribosyl)-4-imidazolecarboxamide + L-Glutamine <=> D-erythro-1-(Imidazol-4-yl)glycerol 3-phosphate + 1-(5'-Phosphoribosyl)-5-amino-4-imidazolecarboxamide + L-Glutamate (R04558, EC 4.3.2.10). Catalysed by imidazole glycerol-phosphate synthase subunit HisF: hisF (BZ17_959); imidazole glycerol-phosphate synthase subunit HisH: hisH (BZ17_957).
Step 6: D-erythro-1-(Imidazol-4-yl)glycerol 3-phosphate <=> 3-(Imidazol-4-yl)-2-oxopropyl phosphate. D-erythro-1-(Imidazol-4-yl)glycerol 3-phosphate <=> 3-(Imidazol-4-yl)-2-oxopropyl phosphate + H2O (R03457, EC 4.2.1.19). Catalysed by imidazoleglycerol-phosphate dehydratase / histidinol-phosphatase: hisB (BZ17_956).
Step 7: 3-(Imidazol-4-yl)-2-oxopropyl phosphate <=> L-Histidinol phosphate. L-Histidinol phosphate + 2-Oxoglutarate <=> 3-(Imidazol-4-yl)-2-oxopropyl phosphate + L-Glutamate (R03243, EC 2.6.1.9). Catalysed by histidinol-phosphate aminotransferase: hisC (BZ17_955).
Step 8: L-Histidinol phosphate <=> L-Histidinol. L-Histidinol phosphate + H2O <=> L-Histidinol + Orthophosphate (R03013, EC 3.1.3.15). Catalysed by imidazoleglycerol-phosphate dehydratase / histidinol-phosphatase: hisB; histidinol-phosphatase: BZ17_1174.
Step 9: L-Histidinol <=> L-Histidinal. L-Histidinol + NAD+ <=> L-Histidinal + NADH + H+ (R03012, EC 1.1.1.23). Catalysed by histidinol dehydrogenase: hisD (BZ17_954).
Step 10: L-Histidinal <=> L-Histidine. L-Histidinal + H2O + NAD+ <=> L-Histidine + NADH + H+ (R01163, EC 1.1.1.23). Catalysed by histidinol dehydrogenase: hisD.

## Riboflavin biosynthesis, plants and bacteria, GTP => riboflavin/FMN/FAD (module M00125, complete in this genome)
Step 1: GTP <=> 2,5-Diamino-6-(5-phospho-D-ribosylamino)pyrimidin-4(3H)-one. GTP + 4 H2O <=> Formate + 2,5-Diamino-6-(5-phospho-D-ribosylamino)pyrimidin-4(3H)-one + 2 Orthophosphate (R00425, EC 3.5.4.25). Catalysed by GTP cyclohydrolase II: ribA (BZ17_319).
Step 2: 2,5-Diamino-6-(5-phospho-D-ribosylamino)pyrimidin-4(3H)-one <=> 5-Amino-6-(5'-phosphoribosylamino)uracil. 2,5-Diamino-6-(5-phospho-D-ribosylamino)pyrimidin-4(3H)-one + H2O <=> 5-Amino-6-(5'-phosphoribosylamino)uracil + Ammonia (R03459, EC 3.5.4.26). Catalysed by diaminohydroxyphosphoribosylaminopyrimidine deaminase / 5-amino-6-(5-phosphoribosylamino)uracil reductase: ribD (BZ17_1612).
Step 3: 5-Amino-6-(5'-phosphoribosylamino)uracil <=> 5-Amino-6-(5'-phospho-D-ribitylamino)uracil. 5-Amino-6-(5'-phospho-D-ribitylamino)uracil + NADP+ <=> 5-Amino-6-(5'-phosphoribosylamino)uracil + NADPH + H+ (R03458, EC 1.1.1.193). Catalysed by diaminohydroxyphosphoribosylaminopyrimidine deaminase / 5-amino-6-(5-phosphoribosylamino)uracil reductase: ribD.
Step 4: 5-Amino-6-(5'-phospho-D-ribitylamino)uracil <=> 5-Amino-6-(1-D-ribitylamino)uracil. 5-Amino-6-(5'-phospho-D-ribitylamino)uracil + H2O <=> 5-Amino-6-(1-D-ribitylamino)uracil + Orthophosphate (R07280, EC 3.1.3.104). Catalysed by FMN hydrolase / 5-amino-6-(5-phospho-D-ribitylamino)uracil phosphatase: BZ17_2390.
Step 5: New starting compound: D-Ribulose 5-phosphate <=> L-3,4-Dihydroxybutan-2-one 4-phosphate. D-Ribulose 5-phosphate <=> L-3,4-Dihydroxybutan-2-one 4-phosphate + Formate (R07281, EC 4.1.99.12). Catalysed by 3,4-dihydroxy 2-butanone 4-phosphate synthase: ribB (BZ17_3204).
Step 6: 5-Amino-6-(1-D-ribitylamino)uracil + L-3,4-Dihydroxybutan-2-one 4-phosphate <=> 6,7-Dimethyl-8-(D-ribityl)lumazine. 5-Amino-6-(1-D-ribitylamino)uracil + L-3,4-Dihydroxybutan-2-one 4-phosphate <=> 6,7-Dimethyl-8-(D-ribityl)lumazine + 2 H2O + Orthophosphate (R04457, EC 2.5.1.78). Catalysed by 6,7-dimethyl-8-ribityllumazine synthase: ribH (BZ17_1611).
Step 7: 6,7-Dimethyl-8-(D-ribityl)lumazine <=> Riboflavin. 2 6,7-Dimethyl-8-(D-ribityl)lumazine <=> Riboflavin + 5-Amino-6-(1-D-ribitylamino)uracil (R00066, EC 2.5.1.9). Catalysed by riboflavin synthase: ribE (BZ17_154).
Step 8: Riboflavin <=> FMN. ATP + Riboflavin <=> ADP + FMN (R00549, EC 2.7.1.26). Catalysed by riboflavin kinase / FMN adenylyltransferase: ribF (BZ17_1940).
Step 9: FMN <=> FAD. ATP + FMN <=> Diphosphate + FAD (R00161, EC 2.7.7.2). Catalysed by riboflavin kinase / FMN adenylyltransferase: ribF.

## Menaquinone biosynthesis, chorismate (+ polyprenyl-PP) => menaquinol (module M00116, complete in this genome)
Step 1: Chorismate <=> Isochorismate (R01717, EC 5.4.4.2). Catalysed by menaquinone-specific isochorismate synthase: menF (BZ17_4077).
Step 2: Isochorismate <=> 2-Succinyl-5-enolpyruvyl-6-hydroxy-3-cyclohexene-1-carboxylate. Isochorismate + 2-Oxoglutarate <=> 2-Succinyl-5-enolpyruvyl-6-hydroxy-3-cyclohexene-1-carboxylate + CO2 (R08165, EC 2.2.1.9). Catalysed by 2-succinyl-5-enolpyruvyl-6-hydroxy-3-cyclohexene-1-carboxylate synthase: menD (BZ17_4078).
Step 3: 2-Succinyl-5-enolpyruvyl-6-hydroxy-3-cyclohexene-1-carboxylate <=> (1R,6R)-6-Hydroxy-2-succinylcyclohexa-2,4-diene-1-carboxylate. 2-Succinyl-5-enolpyruvyl-6-hydroxy-3-cyclohexene-1-carboxylate <=> (1R,6R)-6-Hydroxy-2-succinylcyclohexa-2,4-diene-1-carboxylate + Pyruvate (R08166, EC 4.2.99.20). Catalysed by 2-succinyl-6-hydroxy-2,4-cyclohexadiene-1-carboxylate synthase: menH (BZ17_4079).
Step 4: (1R,6R)-6-Hydroxy-2-succinylcyclohexa-2,4-diene-1-carboxylate <=> 2-Succinylbenzoate. 2-Succinylbenzoate + H2O <=> (1R,6R)-6-Hydroxy-2-succinylcyclohexa-2,4-diene-1-carboxylate (R04031, EC 4.2.1.113). Catalysed by o-succinylbenzoate synthase: menC (BZ17_4081).
Step 5: 2-Succinylbenzoate <=> 2-Succinylbenzoyl-CoA. ATP + 2-Succinylbenzoate + CoA <=> AMP + Diphosphate + 2-Succinylbenzoyl-CoA (R04030, EC 6.2.1.26). Catalysed by o-succinylbenzoate---CoA ligase: menE (BZ17_4082).
Step 6: 2-Succinylbenzoyl-CoA <=> 1,4-Dihydroxy-2-naphthoyl-CoA. 2-Succinylbenzoyl-CoA <=> 1,4-Dihydroxy-2-naphthoyl-CoA + H2O (R07263, EC 4.1.3.36). Catalysed by naphthoate synthase: menB (BZ17_4080).
Step 7: 1,4-Dihydroxy-2-naphthoyl-CoA <=> 1,4-Dihydroxy-2-naphthoate. 1,4-Dihydroxy-2-naphthoyl-CoA + H2O <=> 1,4-Dihydroxy-2-naphthoate + CoA (R07262, EC 3.1.2.28). Catalysed by 1,4-dihydroxy-2-naphthoyl-CoA hydrolase: ydiI (BZ17_139).
Step 8: 1,4-Dihydroxy-2-naphthoate + all-trans-Polyprenyl diphosphate <=> Demethylmenaquinol. all-trans-Polyprenyl diphosphate + 1,4-Dihydroxy-2-naphthoate <=> Demethylmenaquinol + Diphosphate + CO2 (R10757, EC 2.5.1.74). Catalysed by 1,4-dihydroxy-2-naphthoate polyprenyltransferase: menA (BZ17_2501).
Step 9: Demethylmenaquinol <=> Menaquinol. Demethylmenaquinol + S-Adenosyl-L-methionine <=> Menaquinol + S-Adenosyl-L-homocysteine (R09736, EC 2.1.1.163). Catalysed by demethylmenaquinone methyltransferase / 2-methoxy-6-polyprenyl-1,4-benzoquinol methylase: ubiE (BZ17_2328).

## Ubiquinone biosynthesis, prokaryotes, chorismate (+ polyprenyl-PP) => ubiquinol (module M00117, complete in this genome)
Step 1: Chorismate <=> 4-Hydroxybenzoate. 4-Hydroxybenzoate + Pyruvate <=> Chorismate (R01302, EC 4.1.3.40). Catalysed by chorismate lyase: BZ17_2204.
Step 2: 4-Hydroxybenzoate + all-trans-Polyprenyl diphosphate <=> 4-Hydroxy-3-polyprenylbenzoate. all-trans-Polyprenyl diphosphate + 4-Hydroxybenzoate <=> 4-Hydroxy-3-polyprenylbenzoate + Diphosphate (R05000, EC 2.5.1.39). Catalysed by 4-hydroxybenzoate polyprenyltransferase: ubiA (BZ17_2203).
Step 3: 4-Hydroxy-3-polyprenylbenzoate <=> 2-Polyprenylphenol. 2-Polyprenylphenol + CO2 <=> 4-Hydroxy-3-polyprenylbenzoate (R04985, EC 4.1.1.98). Catalysed by 4-hydroxy-3-polyprenylbenzoate decarboxylase: BZ17_2319; flavin prenyltransferase: BZ17_4028.
Step 4: 2-Polyprenylphenol <=> 2-Polyprenyl-6-hydroxyphenol. 2-Polyprenylphenol + NADPH + H+ + Oxygen <=> 2-Polyprenyl-6-hydroxyphenol + NADP+ + H2O (R08768, EC 1.14.13.240). Catalysed by 2-polyprenylphenol 6-hydroxylase: BZ17_3428.
Step 5: 2-Polyprenyl-6-hydroxyphenol <=> 2-Polyprenyl-6-methoxyphenol. 2-Polyprenyl-6-hydroxyphenol + S-Adenosyl-L-methionine <=> 2-Polyprenyl-6-methoxyphenol + S-Adenosyl-L-homocysteine (R08769, EC 2.1.1.222). Catalysed by 2-polyprenyl-6-hydroxyphenyl methylase / 3-demethylubiquinone-9 3-methyltransferase: ubiG (BZ17_1272).
Step 6: 2-Polyprenyl-6-methoxyphenol <=> 2-Methoxy-6-all-trans-polyprenyl-1,4-benzoquinol. 2-Polyprenyl-6-methoxyphenol + Oxygen <=> 2-Methoxy-6-all-trans-polyprenyl-1,4-benzoquinol + H2O (R12658, EC 1.14.13.-). Catalysed by 2-octaprenyl-6-methoxyphenol hydroxylase: ubiH (BZ17_3427).
Step 7: 2-Methoxy-6-all-trans-polyprenyl-1,4-benzoquinol <=> 5-Methoxy-2-methyl-3-(all-trans-polyprenyl)benzene-1,4-diol. S-Adenosyl-L-methionine + 2-Methoxy-6-all-trans-polyprenyl-1,4-benzoquinol <=> S-Adenosyl-L-homocysteine + 5-Methoxy-2-methyl-3-(all-trans-polyprenyl)benzene-1,4-diol (R09737, EC 2.1.1.201). Catalysed by demethylmenaquinone methyltransferase / 2-methoxy-6-polyprenyl-1,4-benzoquinol methylase: ubiE.
Step 8: 5-Methoxy-2-methyl-3-(all-trans-polyprenyl)benzene-1,4-diol <=> 3-Demethylubiquinol. 5-Methoxy-2-methyl-3-(all-trans-polyprenyl)benzene-1,4-diol + Reduced acceptor + Oxygen <=> 3-Demethylubiquinol + Acceptor + H2O (R12067, EC 1.14.99.60). Catalysed by 3-demethoxyubiquinol 3-hydroxylase: BZ17_1429.
Step 9: 3-Demethylubiquinol <=> Ubiquinol. S-Adenosyl-L-methionine + 3-Demethylubiquinol <=> S-Adenosyl-L-homocysteine + Ubiquinol (R12657, EC 2.1.1.64). Catalysed by 2-polyprenyl-6-hydroxyphenyl methylase / 3-demethylubiquinone-9 3-methyltransferase: ubiG.

## Siroheme biosynthesis, glutamyl-tRNA => siroheme (module M00846, complete in this genome)
Step 1: L-Glutamyl-tRNA(Glu) <=> (S)-4-Amino-5-oxopentanoate. Reaction R04109 (hemA), as in step 2 of module M00121.
Step 2: (S)-4-Amino-5-oxopentanoate <=> 5-Aminolevulinate. Reaction R02272 (hemL), as in step 3 of module M00121.
Step 3: 5-Aminolevulinate <=> Porphobilinogen. Reaction R00036 (BZ17_2321), as in step 4 of module M00121.
Step 4: Porphobilinogen <=> Hydroxymethylbilane. Reaction R00084 (hemC), as in step 5 of module M00121.
Step 5: Hydroxymethylbilane <=> Uroporphyrinogen III. Reaction R03165 (BZ17_2401), as in step 6 of module M00121.
Step 6: Uroporphyrinogen III <=> Precorrin 2. 2 S-Adenosyl-L-methionine + Uroporphyrinogen III <=> 2 S-Adenosyl-L-homocysteine + Precorrin 2 (R03194, EC 2.1.1.107). Catalysed by uroporphyrin-III C-methyltransferase / precorrin-2 dehydrogenase / sirohydrochlorin ferrochelatase: cobA (BZ17_1792), cysG (BZ17_2843); uroporphyrin-III C-methyltransferase: BZ17_2402.
Step 7: Precorrin 2 <=> Sirohydrochlorin. Precorrin 2 + NAD+ <=> Sirohydrochlorin + NADH + H+ (R03947, EC 1.3.1.76). Catalysed by uroporphyrin-III C-methyltransferase / precorrin-2 dehydrogenase / sirohydrochlorin ferrochelatase: cobA, cysG.
Step 8: Sirohydrochlorin <=> Siroheme. Siroheme + 2 H+ <=> Fe2+ + Sirohydrochlorin (R02864, EC 4.99.1.4). Catalysed by uroporphyrin-III C-methyltransferase / precorrin-2 dehydrogenase / sirohydrochlorin ferrochelatase: cobA, cysG.

## Ubiquinone biosynthesis, O2-independent, prokaryotes, chorismate (+ polyprenyl-PP) => ubiquinol (module M00989, complete in this genome)
Step 1: Chorismate <=> 4-Hydroxybenzoate. Reaction R01302 (BZ17_2204), as in step 1 of module M00117.
Step 2: 4-Hydroxybenzoate + all-trans-Polyprenyl diphosphate <=> 4-Hydroxy-3-polyprenylbenzoate. Reaction R05000 (ubiA), as in step 2 of module M00117.
Step 3: 4-Hydroxy-3-polyprenylbenzoate <=> 2-Polyprenylphenol. Reaction R04985 (BZ17_2319, BZ17_4028), as in step 3 of module M00117.
Step 4: 2-Polyprenylphenol <=> 2-Polyprenyl-6-hydroxyphenol. 2-Polyprenylphenol + Prephenate + Acceptor <=> 2-Polyprenyl-6-hydroxyphenol + Phenylpyruvate + CO2 + Reduced acceptor (R13439, EC 1.97.1.15). Catalysed by 2-(all-trans-polyprenyl)phenol 6-hydroxylase (prephenate) UbiU: BZ17_2068; 2-(all-trans-polyprenyl)phenol 6-hydroxylase (prephenate) UbiV: BZ17_2069.
Step 5: 2-Polyprenyl-6-hydroxyphenol <=> 2-Polyprenyl-6-methoxyphenol. Reaction R08769 (ubiG), as in step 5 of module M00117.
Step 6: 2-Polyprenyl-6-methoxyphenol <=> 2-Methoxy-6-all-trans-polyprenyl-1,4-benzoquinol. 2-Polyprenyl-6-methoxyphenol + Prephenate + Acceptor <=> 2-Methoxy-6-all-trans-polyprenyl-1,4-benzoquinol + Phenylpyruvate + CO2 + Reduced acceptor (R13440, EC 1.97.1.15). Catalysed by 2-(all-trans-polyprenyl)phenol 6-hydroxylase (prephenate) UbiU: BZ17_2068; 2-(all-trans-polyprenyl)phenol 6-hydroxylase (prephenate) UbiV: BZ17_2069.
Step 7: 2-Methoxy-6-all-trans-polyprenyl-1,4-benzoquinol <=> 5-Methoxy-2-methyl-3-(all-trans-polyprenyl)benzene-1,4-diol. Reaction R09737 (ubiE), as in step 7 of module M00117.
Step 8: 5-Methoxy-2-methyl-3-(all-trans-polyprenyl)benzene-1,4-diol <=> 3-Demethylubiquinol. 5-Methoxy-2-methyl-3-(all-trans-polyprenyl)benzene-1,4-diol + Prephenate + Acceptor <=> 3-Demethylubiquinol + Phenylpyruvate + CO2 + Reduced acceptor (R13441, EC 1.97.1.15). Catalysed by 2-(all-trans-polyprenyl)phenol 6-hydroxylase (prephenate) UbiU: BZ17_2068; 2-(all-trans-polyprenyl)phenol 6-hydroxylase (prephenate) UbiV: BZ17_2069.
Step 9: 3-Demethylubiquinol <=> Ubiquinol. Reaction R12657 (ubiG), as in step 9 of module M00117.

## Shikimate pathway, phosphoenolpyruvate + erythrose-4P => chorismate (module M00022, complete in this genome)
Step 1: Phosphoenolpyruvate + D-Erythrose 4-phosphate <=> 2-Dehydro-3-deoxy-D-arabino-heptonate 7-phosphate. Phosphoenolpyruvate + D-Erythrose 4-phosphate + H2O <=> 2-Dehydro-3-deoxy-D-arabino-heptonate 7-phosphate + Orthophosphate (R01826, EC 2.5.1.54). Catalysed by 3-deoxy-7-phosphoheptulonate synthase: BZ17_134, BZ17_1364, BZ17_1710.
Step 2: 2-Dehydro-3-deoxy-D-arabino-heptonate 7-phosphate <=> 3-Dehydroquinate. 2-Dehydro-3-deoxy-D-arabino-heptonate 7-phosphate <=> 3-Dehydroquinate + Orthophosphate (R03083, EC 4.2.3.4). Catalysed by 3-dehydroquinate synthase: aroB (BZ17_2837).
Step 3: 3-Dehydroquinate <=> 3-Dehydroshikimate. 3-Dehydroquinate <=> 3-Dehydroshikimate + H2O (R03084, EC 4.2.1.10). Catalysed by 3-dehydroquinate dehydratase II: aroQ (BZ17_3031).
Step 4: 3-Dehydroshikimate <=> Shikimate. Shikimate + NADP+ <=> 3-Dehydroshikimate + NADPH + H+ (R02413, EC 1.1.1.25). Catalysed by shikimate dehydrogenase: aroE (BZ17_2927), BZ17_4184.
Step 5: Shikimate <=> Shikimate 3-phosphate. ATP + Shikimate <=> ADP + Shikimate 3-phosphate (R02412, EC 2.7.1.71). Catalysed by shikimate kinase: aroL (BZ17_1636), aroK (BZ17_2836).
Step 6: Shikimate 3-phosphate <=> 5-O-(1-Carboxyvinyl)-3-phosphoshikimate. Phosphoenolpyruvate + Shikimate 3-phosphate <=> Orthophosphate + 5-O-(1-Carboxyvinyl)-3-phosphoshikimate (R03460, EC 2.5.1.19). Catalysed by 3-phosphoshikimate 1-carboxyvinyltransferase: aroA (BZ17_1103).
Step 7: 5-O-(1-Carboxyvinyl)-3-phosphoshikimate <=> Chorismate. 5-O-(1-Carboxyvinyl)-3-phosphoshikimate <=> Chorismate + Orthophosphate (R01714, EC 4.2.3.5). Catalysed by chorismate synthase: aroC (BZ17_4007).

## Tryptophan biosynthesis, chorismate => tryptophan (module M00023, complete in this genome)
Step 1: Chorismate <=> Anthranilate. Chorismate + Ammonia <=> Anthranilate + Pyruvate + H2O (R00985, EC 4.1.3.27). Catalysed by anthranilate synthase component I: trpE (BZ17_332); anthranilate synthase component II: trpG (BZ17_333). Alternatively: Chorismate + L-Glutamine <=> Anthranilate + Pyruvate + L-Glutamate (R00986, EC 4.1.3.27). Catalysed by anthranilate synthase component I: trpE; anthranilate synthase component II: trpG.
Step 2: Anthranilate <=> N-(5-Phospho-D-ribosyl)anthranilate. N-(5-Phospho-D-ribosyl)anthranilate + Diphosphate <=> Anthranilate + 5-Phospho-alpha-D-ribose 1-diphosphate (R01073, EC 2.4.2.18). Catalysed by anthranilate phosphoribosyltransferase: trpD (BZ17_334).
Step 3: N-(5-Phospho-D-ribosyl)anthranilate <=> 1-(2-Carboxyphenylamino)-1-deoxy-D-ribulose 5-phosphate (R03509, EC 5.3.1.24). Catalysed by indole-3-glycerol phosphate synthase / phosphoribosylanthranilate isomerase: BZ17_335.
Step 4: 1-(2-Carboxyphenylamino)-1-deoxy-D-ribulose 5-phosphate <=> Indoleglycerol phosphate. 1-(2-Carboxyphenylamino)-1-deoxy-D-ribulose 5-phosphate <=> Indoleglycerol phosphate + CO2 + H2O (R03508, EC 4.1.1.48). Catalysed by indole-3-glycerol phosphate synthase / phosphoribosylanthranilate isomerase: BZ17_335.
Step 5: Indoleglycerol phosphate <=> L-Tryptophan. L-Serine + Indoleglycerol phosphate <=> L-Tryptophan + D-Glyceraldehyde 3-phosphate + H2O (R02722, EC 4.2.1.20). Catalysed by tryptophan synthase alpha chain: trpA (BZ17_337); tryptophan synthase beta chain: trpB (BZ17_336).

## Glyoxylate cycle (module M00012, complete in this genome)
Step 1: Acetyl-CoA + Oxaloacetate <=> Citrate. Citrate + CoA <=> Acetyl-CoA + H2O + Oxaloacetate (R00351, EC 2.3.3.1). Catalysed by citrate synthase: gltA (BZ17_1395).
Step 2: Citrate <=> cis-Aconitate. Citrate <=> cis-Aconitate + H2O (R01325, EC 4.2.1.3). Catalysed by aconitate hydratase: acnA (BZ17_320); aconitate hydratase 2 / 2-methylisocitrate dehydratase: acnB (BZ17_1839).
Step 3: cis-Aconitate <=> Isocitrate. Isocitrate <=> cis-Aconitate + H2O (R01900, EC 4.2.1.3). Catalysed by aconitate hydratase: acnA; aconitate hydratase 2 / 2-methylisocitrate dehydratase: acnB.
Step 4: Isocitrate <=> Glyoxylate. Isocitrate <=> Succinate + Glyoxylate (R00479, EC 4.1.3.1). Catalysed by isocitrate/methylisocitrate lyase: aceA (BZ17_2941).
Step 5: Acetyl-CoA + Glyoxylate <=> (S)-Malate. (S)-Malate + CoA <=> Acetyl-CoA + H2O + Glyoxylate (R00472, EC 2.3.3.9). Catalysed by malate synthase: aceB (BZ17_2940).
Step 6: (S)-Malate <=> Oxaloacetate. (S)-Malate + NAD+ <=> Oxaloacetate + NADH + H+ (R00342, EC 1.1.1.37). Catalysed by malate dehydrogenase: mdh (BZ17_2105).

## Threonine biosynthesis, aspartate => homoserine => threonine (module M00018, complete in this genome)
Step 1: L-Aspartate <=> 4-Phospho-L-aspartate. ATP + L-Aspartate <=> ADP + 4-Phospho-L-aspartate (R00480, EC 2.7.2.4). Catalysed by aspartate kinase: BZ17_2948; bifunctional aspartokinase / homoserine dehydrogenase 1: BZ17_1955; bifunctional aspartokinase / homoserine dehydrogenase 2: BZ17_2490.
Step 2: 4-Phospho-L-aspartate <=> L-Aspartate 4-semialdehyde. L-Aspartate 4-semialdehyde + Orthophosphate + NADP+ <=> 4-Phospho-L-aspartate + NADPH + H+ (R02291, EC 1.2.1.11). Catalysed by aspartate-semialdehyde dehydrogenase: asd (BZ17_2795).
Step 3: L-Aspartate 4-semialdehyde <=> L-Homoserine. L-Homoserine + NAD+ <=> L-Aspartate 4-semialdehyde + NADH + H+ (R01773, EC 1.1.1.3). Catalysed by bifunctional aspartokinase / homoserine dehydrogenase 1: BZ17_1955; bifunctional aspartokinase / homoserine dehydrogenase 2: BZ17_2490. Alternatively: L-Homoserine + NADP+ <=> L-Aspartate 4-semialdehyde + NADPH + H+ (R01775, EC 1.1.1.3). Catalysed by bifunctional aspartokinase / homoserine dehydrogenase 1: BZ17_1955; bifunctional aspartokinase / homoserine dehydrogenase 2: BZ17_2490.
Step 4: L-Homoserine <=> O-Phospho-L-homoserine. ATP + L-Homoserine <=> ADP + O-Phospho-L-homoserine (R01771, EC 2.7.1.39). Catalysed by homoserine kinase: thrB (BZ17_1954).
Step 5: O-Phospho-L-homoserine <=> L-Threonine. O-Phospho-L-homoserine + H2O <=> L-Threonine + Orthophosphate (R01466, EC 4.2.3.1). Catalysed by threonine synthase: thrC (BZ17_1953).

## Pantothenate biosynthesis, valine/L-aspartate => pantothenate (module M00119, complete in this genome)
Step 1: L-Valine <=> 3-Methyl-2-oxobutanoic acid. Reaction R01214 (ilvE), as in step 5 of module M00019.
Step 2: 3-Methyl-2-oxobutanoic acid <=> 2-Dehydropantoate. 5,10-Methylenetetrahydrofolate + 3-Methyl-2-oxobutanoic acid + H2O <=> Tetrahydrofolate + 2-Dehydropantoate (R01226, EC 2.1.2.11). Catalysed by 3-methyl-2-oxobutanoate hydroxymethyltransferase: panB (BZ17_1825).
Step 3: 2-Dehydropantoate <=> (R)-Pantoate. (R)-Pantoate + NADP+ <=> 2-Dehydropantoate + NADPH + H+ (R02472, EC 1.1.1.169). Catalysed by 2-dehydropantoate 2-reductase: BZ17_1602.
Step 4: New starting compound: L-Aspartate <=> beta-Alanine. L-Aspartate <=> beta-Alanine + CO2 (R00489, EC 4.1.1.11). Catalysed by aspartate 1-decarboxylase: panD (BZ17_1827).
Step 5: (R)-Pantoate + beta-Alanine <=> Pantothenate. ATP + (R)-Pantoate + beta-Alanine <=> AMP + Diphosphate + Pantothenate (R02473, EC 6.3.2.1). Catalysed by pantoate--beta-alanine ligase: panC (BZ17_1826).

## Deferoxamine biosynthesis, lysine => deferoxamine E/B (module M01053, complete in this genome)
Step 1: L-Lysine <=> Cadaverine. L-Lysine <=> Cadaverine + CO2 (R00462, EC 4.1.1.18). Catalysed by lysine decarboxylase: BZ17_974.
Step 2: Cadaverine => N-Hydroxycadaverine. Cadaverine + FADH2 + Oxygen <=> N-Hydroxycadaverine + FAD + H2O (R13598, EC 1.14.13.-). Catalysed by putrescine/cadaverine/1,3-diaminopropane N-hydroxylase: BZ17_973.
Step 3: N-Hydroxycadaverine => N1-Hydroxy-N1-succinylcadaverine. N-Hydroxycadaverine + Succinyl-CoA <=> N1-Hydroxy-N1-succinylcadaverine + CoA (R13599, EC 2.3.1.-). Catalysed by hydroxycadaverine acyltransferase: BZ17_972.
Step 4: N1-Hydroxy-N1-succinylcadaverine => Desferrioxamine G1. 3 N1-Hydroxy-N1-succinylcadaverine + ATP <=> Desferrioxamine G1 + Diphosphate + AMP + H2O (R13601, EC 6.3.2.-). Catalysed by desferrioxamine E synthetase: BZ17_971.
Step 5: Desferrioxamine G1 => Desferrioxamine E. Desferrioxamine G1 + ATP <=> Desferrioxamine E + Diphosphate + AMP (R13602, EC 2.3.1.-). Catalysed by desferrioxamine E synthetase: BZ17_971.
Step 6: From the product of step 2: N-Hydroxycadaverine => N-Hydroxy-N-acetylcadaverine. N-Hydroxycadaverine + Acetyl-CoA <=> N-Hydroxy-N-acetylcadaverine + CoA (R13600). Catalysed by hydroxycadaverine acyltransferase: BZ17_972.
Step 7: N-Hydroxy-N-acetylcadaverine + N1-Hydroxy-N1-succinylcadaverine => Deferoxamine. Reaction R13603. No gene is listed for this step.

## Leucine biosynthesis, 2-oxoisovalerate => 2-oxoisocaproate (module M00432, complete in this genome)
Step 1: 3-Methyl-2-oxobutanoic acid + Acetyl-CoA <=> alpha-Isopropylmalate. alpha-Isopropylmalate + CoA <=> Acetyl-CoA + 3-Methyl-2-oxobutanoic acid + H2O (R01213, EC 2.3.3.13). Catalysed by 2-isopropylmalate synthase: leuA (BZ17_1884).
